One subsystem of S74_minglc_871_04-11-2021 (andreas-wagner-uzh/community-assembly-2022), a genome-scale metabolic model of an organism or community that the file does not name: 3 reactions.
The model file names no subsystems; reactions are grouped by the subsystem or pathway that their identifiers have in BiGG, VMH, KEGG or MetaCyc, so a group may be only a fragment of its pathway.

1. 3alpha,7alpha,12alpha-trihydroxy-5beta-cholestanoate,NADPH:oxygenoxidoreductase (26-hydroxylating)
   NADPH + O2 + H+ + 3alpha,7alpha,12alpha-Trihydroxy-5beta-cholestan-26-al -> H2O + NADP + 3alpha,7alpha,12alpha-Trihydroxy-5beta-cholestanate  (cytosol)

2. choloyl-CoA hydrolase
   H2O + Choloyl-CoA <-> CoA + Cholate  (cytosol)

3. 3alpha,7alpha-dihydroxy-5beta-cholanoyl-CoA:taurineN-choloyltransferase
   taur + Chenodeoxycholoyl-CoA -> CoA + Taurochenodeoxycholate  (cytosol)

Subsystem: Primary bile acid biosynthesis